One subsystem of Path2Models BMID000000142763, a genome-scale metabolic model of Thermoplasmatales archaeon BRNA1: 16 reactions and 7 genes.
The model assigns no subsystems; reactions are grouped by the KEGG pathway of their KEGG reaction, so a group may be only a fragment of its pathway. Arrows are two-way because the pipeline did not curate directions.

reaction | equation | compartment | EC | gene rule | PMID
2-Acetolactate methylmutase | 3-hydroxy-3-methyl-2-oxobutanoate ⇌ 2-acetyllactate | intracellular | 1.1.1.86, 5.4.99.3 | TALC_01411 | -
pyruvate:pyruvate acetaldehydetransferase (decarboxylating) | H(+) + 2 pyruvate ⇌ CO(2) + 2-acetyllactate | intracellular | 2.2.1.6, 4.1.3.18 | TALC_00065 or TALC_00097 or TALC_01409 | -
pyruvate:2-oxobutanoate acetaldehydetransferase (decarboxylating) | H(+) + 2-oxobutanoate + pyruvate ⇌ (S)-2-hydroxy-2-ethyl-3-oxobutanoate + CO(2) | intracellular | 2.2.1.6, 4.1.3.18 | TALC_00065 or TALC_00097 or TALC_01409 | -
(S)-2-Aceto-2-hydroxybutanoate:NADP+ oxidoreductase (isomerizing) | (S)-2-hydroxy-2-ethyl-3-oxobutanoate ⇌ (R)-3-hydroxy-3-methyl-2-oxopentanoate | intracellular | 1.1.1.86, 5.4.99.3 | TALC_01411 | -
(R)-2,3-Dihydroxy-3-methylpentanoate:NADP+ oxidoreductase (isomerizing) | H(+) + (R)-3-hydroxy-3-methyl-2-oxopentanoate + NADPH ⇌ (2R,3R)-2,3-dihydroxy-3-methylpentanoate + NADP(+) | intracellular | 1.1.1.86 | TALC_01411 | -
(R)-2,3-Dihydroxy-3-methylpentanoate hydro-lyase | H2O + (S)-3-methyl-2-oxovalerate ⇌ (2R,3R)-2,3-dihydroxy-3-methylpentanoate | intracellular | 4.2.1.9 | TALC_00391 | -
(R)-2,3-Dihydroxy-3-methylbutanoate:NADP+ oxidoreductase (isomerizing) | H(+) + 3-hydroxy-3-methyl-2-oxobutanoate + NADPH ⇌ NADP(+) + 2,3-dihydroxy-3-methylbutanoate | intracellular | 1.1.1.86 | TALC_01411 | -
2,3-Dihydroxy-3-methylbutanoate hydro-lyase | 2,3-dihydroxy-3-methylbutanoate ⇌ H2O + 3-methyl-2-oxobutanoate | intracellular | 4.2.1.9 | TALC_00391 | -
L-Valine:2-oxoglutarate aminotransferase | 3-methyl-2-oxobutanoate + L-glutamate ⇌ L-valine zwitterion + 2-oxoglutarate | intracellular | 2.6.1.42, 2.6.1.6 | TALC_00066 | -
L-Isoleucine:2-oxoglutarate aminotransferase | 2-oxoglutarate + L-isoleucine zwitterion ⇌ (S)-3-methyl-2-oxovalerate + L-glutamate | intracellular | 2.6.1.42, 2.6.1.67 | TALC_00066 | -
L-Isoleucine:NAD+ oxidoreductase(deaminating) | H2O + L-isoleucine zwitterion + NAD(+) ⇌ H(+) + NADH(2-) + NH4(+) + (S)-3-methyl-2-oxovalerate | intracellular | 1.4.1.9 | TALC_00066 | -
L-leucine:NAD+ oxidoreductase (deaminating) | H(+) + NADH(2-) + NH4(+) + 4-methyl-2-oxopentanoate ⇌ L-leucine zwitterion + H2O + NAD(+) | intracellular | 1.4.1.9 | TALC_00066 | -
L-Leucine:2-oxoglutarate aminotransferase | 4-methyl-2-oxopentanoate + L-glutamate ⇌ L-leucine zwitterion + 2-oxoglutarate | intracellular | 2.6.1.42, 2.6.1.6, 2.6.1.67 | TALC_00066 | -
L-Valine:NAD+ oxidoreductase(deaminating) | H(+) + NADH(2-) + NH4(+) + 3-methyl-2-oxobutanoate ⇌ L-valine zwitterion + H2O + NAD(+) | intracellular | 1.4.1.23, 1.4.1.9 | TALC_00066 | -
L-Valine:pyruvate aminotransferase | 3-methyl-2-oxobutanoate + L-alanine zwitterion ⇌ L-valine zwitterion + pyruvate | intracellular | 2.6.1.66 | TALC_00066 | -
acetyl-CoA:3-methyl-2-oxobutanoate C-acetyltransferase (thioester-hydrolysing, carboxymethyl-forming) | H2O + acetyl-CoA(4-) + 3-methyl-2-oxobutanoate ⇌ H(+) + CoA + (2S)-2-isopropylmalate(2-) | intracellular | 2.3.3.13, 4.1.3.12 | TALC_00615 | -

Subsystem: Valine, leucine and isoleucine biosynthesis